One subsystem of iSbBS512_1146 (pascalaldo/bigg_models_data), a genome-scale metabolic model of an organism or community that the file does not name: 303 reactions and 193 genes (part 2 of 2).
The model file names no subsystems; reactions are grouped by the subsystem or pathway that their identifiers have in BiGG, VMH, KEGG or MetaCyc, so a group may be only a fragment of its pathway.

154. 2-O-alpha-mannosyl-D-glycerate transport via PEP:Pyr PTS (periplasm)
   2(alpha-D-Mannosyl)-D-glycerate [periplasm] + Phosphoenolpyruvate [cytosol] => 2(alpha-D-Mannosyl-6-phosphate)-D-glycerate [cytosol] + Pyruvate [cytosol]
   Genes: SbBS512_E0650 and SbBS512_E2765 and SbBS512_E2764

155. D-mannose transport via PEP:Pyr PTS (periplasm)
   D-Mannose [periplasm] + Phosphoenolpyruvate [cytosol] => D-Mannose 6-phosphate [cytosol] + Pyruvate [cytosol]
   Genes: SbBS512_E2083 and SbBS512_E2084 and SbBS512_E2085 and SbBS512_E2765 and SbBS512_E2764

156. Methanol reversible transport via diffusion (periplasm)
   Methanol [periplasm] <=> Methanol [cytosol]
   Genes: none (spontaneous)

157. D-methionine transport via ABC system (periplasm)
   ATP [cytosol] + H2O [cytosol] + D-Methionine [periplasm] => ADP [cytosol] + H+ [cytosol] + D-Methionine [cytosol] + Phosphate [cytosol]
   Genes: SbBS512_E0192 and SbBS512_E0193 and SbBS512_E0191

158. L-methionine S-oxide transport via ABC system (periplasm)
   ATP [cytosol] + H2O [cytosol] + L-Methionine Sulfoxide [periplasm] => ADP [cytosol] + H+ [cytosol] + L-Methionine Sulfoxide [cytosol] + Phosphate [cytosol]

159. L-methionine R-oxide transport via ABC system (periplasm)
   ATP [cytosol] + H2O [cytosol] + L-methionine-R-sulfoxide [periplasm] => ADP [cytosol] + H+ [cytosol] + L-methionine-R-sulfoxide [cytosol] + Phosphate [cytosol]

160. L-methionine transport via ABC system (periplasm)
   ATP [cytosol] + H2O [cytosol] + L-Methionine [periplasm] => ADP [cytosol] + H+ [cytosol] + L-Methionine [cytosol] + Phosphate [cytosol]
   Genes: SbBS512_E0192 and SbBS512_E0193 and SbBS512_E0191

161. mannitol transport via PEP:Pyr PTS (periplasm)
   D-Mannitol [periplasm] + Phosphoenolpyruvate [cytosol] => D-Mannitol 1-phosphate [cytosol] + Pyruvate [cytosol]
   Genes: SbBS512_E4016 and SbBS512_E2765 and SbBS512_E2764

162. manganese (Mn+2) transport in via proton symport (periplasm)
   H+ [periplasm] + Mn2+ [periplasm] => H+ [cytosol] + Mn2+ [cytosol]
   Genes: SbBS512_E2760

163. methanesulfonate transport via ABC system (periplasm)
   ATP [cytosol] + H2O [cytosol] + methanesulfonate [periplasm] => ADP [cytosol] + H+ [cytosol] + methanesulfonate [cytosol] + Phosphate [cytosol]
   Genes: SbBS512_E2382 and ssuB and ssuC

164. Nicotinic acid uptake (periplasm)
   Nicotinate [periplasm] => Nicotinate [cytosol]

165. NMN permease (periplasm)
   NMN [periplasm] => NMN [cytosol]
   Genes: SbBS512_E0673

166. NMN transport via NMN glycohydrolase (periplasm), EC 3.2.2.14
   H2O [cytosol] + NMN [periplasm] => H+ [cytosol] + Nicotinamide [cytosol] + alpha-D-Ribose 5-phosphate [cytosol]

167. Orotate transport via proton symport (2 H) (periplasm)
   2 H+ [periplasm] + Orotate [periplasm] => 2 H+ [cytosol] + Orotate [cytosol]
   Genes: SbBS512_E3934

168. phosphatidate transport via ABC system (n-C12:0, periplasm)
   ATP [cytosol] + H2O [cytosol] + 1,2-didodecanoyl-sn-glycerol 3-phosphate [cytosol] => ADP [cytosol] + H+ [cytosol] + 1,2-didodecanoyl-sn-glycerol 3-phosphate [periplasm] + Phosphate [cytosol]
   Genes: SbBS512_E2410

169. phosphatidate transport via ABC system (n-C14:0, periplasm)
   ATP [cytosol] + H2O [cytosol] + 1,2-ditetradecanoyl-sn-glycerol 3-phosphate [cytosol] => ADP [cytosol] + H+ [cytosol] + 1,2-ditetradecanoyl-sn-glycerol 3-phosphate [periplasm] + Phosphate [cytosol]
   Genes: SbBS512_E2410

170. phosphatidate transport via ABC system (n-C14:1, periplasm)
   ATP [cytosol] + H2O [cytosol] + 1,2-ditetradec-7-enoyl-sn-glycerol 3-phosphate [cytosol] => ADP [cytosol] + H+ [cytosol] + 1,2-ditetradec-7-enoyl-sn-glycerol 3-phosphate [periplasm] + Phosphate [cytosol]
   Genes: SbBS512_E2410

171. phosphatidate transport via ABC system (n-C16:0, periplasm)
   ATP [cytosol] + H2O [cytosol] + 1,2-dihexadecanoyl-sn-glycerol 3-phosphate [cytosol] => ADP [cytosol] + H+ [cytosol] + 1,2-dihexadecanoyl-sn-glycerol 3-phosphate [periplasm] + Phosphate [cytosol]
   Genes: SbBS512_E2410

172. phosphatidate transport via ABC system (n-C16:1, periplasm)
   ATP [cytosol] + H2O [cytosol] + 1,2-dihexadec-9-enoyl-sn-glycerol 3-phosphate [cytosol] => ADP [cytosol] + H+ [cytosol] + 1,2-dihexadec-9-enoyl-sn-glycerol 3-phosphate [periplasm] + Phosphate [cytosol]
   Genes: SbBS512_E2410

173. phosphatidate transport via ABC system (n-C18:0, periplasm)
   ATP [cytosol] + H2O [cytosol] + 1,2-dioctadecanoyl-sn-glycerol 3-phosphate [cytosol] => ADP [cytosol] + H+ [cytosol] + 1,2-dioctadecanoyl-sn-glycerol 3-phosphate [periplasm] + Phosphate [cytosol]
   Genes: SbBS512_E2410

174. phosphatidate transport via ABC system (n-C18:1, periplasm)
   ATP [cytosol] + H2O [cytosol] + 1,2-dioctadec-11-enoyl-sn-glycerol 3-phosphate [cytosol] => ADP [cytosol] + H+ [cytosol] + 1,2-dioctadec-11-enoyl-sn-glycerol 3-phosphate [periplasm] + Phosphate [cytosol]
   Genes: SbBS512_E2410

175. phenylacetaldehyde reversible transport via proton symport (periplasm)
   H+ [periplasm] + Phenylacetaldehyde [periplasm] <=> H+ [cytosol] + Phenylacetaldehyde [cytosol]

176. phosphatidylethanolamine transport via ABC system (n-C12:0, periplasm)
   ATP [cytosol] + H2O [cytosol] + phosphatidylethanolamine (didodecanoyl, n-C12:0) [cytosol] => ADP [cytosol] + H+ [cytosol] + phosphatidylethanolamine (didodecanoyl, n-C12:0) [periplasm] + Phosphate [cytosol]
   Genes: SbBS512_E2410

177. phosphatidylethanolamine transport via ABC system (n-C14:0, periplasm)
   ATP [cytosol] + H2O [cytosol] + phosphatidylethanolamine (ditetradecanoyl, n-C14:0) [cytosol] => ADP [cytosol] + H+ [cytosol] + phosphatidylethanolamine (ditetradecanoyl, n-C14:0) [periplasm] + Phosphate [cytosol]
   Genes: SbBS512_E2410

178. phosphatidylethanolamine transport via ABC system (n-C14:1, periplasm)
   ATP [cytosol] + H2O [cytosol] + phosphatidylethanolamine (ditetradec-7-enoyl, n-C14:1) [cytosol] => ADP [cytosol] + H+ [cytosol] + phosphatidylethanolamine (ditetradec-7-enoyl, n-C14:1) [periplasm] + Phosphate [cytosol]
   Genes: SbBS512_E2410

179. phosphatidylethanolamine transport via ABC system (n-C16:0, periplasm)
   ATP [cytosol] + H2O [cytosol] + phosphatidylethanolamine (dihexadecanoyl, n-C16:0) [cytosol] => ADP [cytosol] + H+ [cytosol] + phosphatidylethanolamine (dihexadecanoyl, n-C16:0) [periplasm] + Phosphate [cytosol]
   Genes: SbBS512_E2410

180. phosphatidylethanolamine transport via ABC system (n-C16:1, periplasm)
   ATP [cytosol] + H2O [cytosol] + phosphatidylethanolamine (dihexadec-9enoyl, n-C16:1) [cytosol] => ADP [cytosol] + H+ [cytosol] + phosphatidylethanolamine (dihexadec-9enoyl, n-C16:1) [periplasm] + Phosphate [cytosol]
   Genes: SbBS512_E2410

181. phosphatidylethanolamine transport via ABC system (n-C18:0, periplasm)
   ATP [cytosol] + H2O [cytosol] + phosphatidylethanolamine (dioctadecanoyl, n-C18:0) [cytosol] => ADP [cytosol] + H+ [cytosol] + phosphatidylethanolamine (dioctadecanoyl, n-C18:0) [periplasm] + Phosphate [cytosol]
   Genes: SbBS512_E2410

182. phosphatidylethanolamine transport via ABC system (n-C18:1, periplasm)
   ATP [cytosol] + H2O [cytosol] + phosphatidylethanolamine (dioctadec-11-enoyl, n-C18:1) [cytosol] => ADP [cytosol] + H+ [cytosol] + phosphatidylethanolamine (dioctadec-11-enoyl, n-C18:1) [periplasm] + Phosphate [cytosol]
   Genes: SbBS512_E2410

183. phosphatidylglycerol transport via ABC system (n-C12:0, periplasm)
   ATP [cytosol] + H2O [cytosol] + Phosphatidylglycerol (didodecanoyl, n-C12:0) [cytosol] => ADP [cytosol] + H+ [cytosol] + Phosphatidylglycerol (didodecanoyl, n-C12:0) [periplasm] + Phosphate [cytosol]
   Genes: SbBS512_E2410

184. phosphatidylglycerol transport via ABC system (n-C14:0, periplasm)
   ATP [cytosol] + H2O [cytosol] + Phosphatidylglycerol (ditetradecanoyl, n-C14:0) [cytosol] => ADP [cytosol] + H+ [cytosol] + Phosphatidylglycerol (ditetradecanoyl, n-C14:0) [periplasm] + Phosphate [cytosol]
   Genes: SbBS512_E2410

185. phosphatidylglycerol transport via ABC system (n-C14:1, periplasm)
   ATP [cytosol] + H2O [cytosol] + Phosphatidylglycerol (ditetradec-7-enoyl, n-C14:1) [cytosol] => ADP [cytosol] + H+ [cytosol] + Phosphatidylglycerol (ditetradec-7-enoyl, n-C14:1) [periplasm] + Phosphate [cytosol]
   Genes: SbBS512_E2410

186. phosphatidylglycerol transport via ABC system (n-C16:0, periplasm)
   ATP [cytosol] + H2O [cytosol] + Phosphatidylglycerol (dihexadecanoyl, n-C16:0) [cytosol] => ADP [cytosol] + H+ [cytosol] + Phosphatidylglycerol (dihexadecanoyl, n-C16:0) [periplasm] + Phosphate [cytosol]
   Genes: SbBS512_E2410

187. phosphatidylglycerol transport via ABC system (n-C16:1, periplasm)
   ATP [cytosol] + H2O [cytosol] + Phosphatidylglycerol (dihexadec-9-enoyl, n-C16:1) [cytosol] => ADP [cytosol] + H+ [cytosol] + Phosphatidylglycerol (dihexadec-9-enoyl, n-C16:1) [periplasm] + Phosphate [cytosol]
   Genes: SbBS512_E2410

188. phosphatidylglycerol transport via ABC system (n-C18:0, periplasm)
   ATP [cytosol] + H2O [cytosol] + Phosphatidylglycerol (dioctadecanoyl, n-C18:0) [cytosol] => ADP [cytosol] + H+ [cytosol] + Phosphatidylglycerol (dioctadecanoyl, n-C18:0) [periplasm] + Phosphate [cytosol]
   Genes: SbBS512_E2410

189. phosphatidylglycerol transport via ABC system (n-C18:1, periplasm)
   ATP [cytosol] + H2O [cytosol] + Phosphatidylglycerol (dioctadec-11-enoyl, n-C18:1) [cytosol] => ADP [cytosol] + H+ [cytosol] + Phosphatidylglycerol (dioctadec-11-enoyl, n-C18:1) [periplasm] + Phosphate [cytosol]
   Genes: SbBS512_E2410

190. phosphatidylglycerophosphate transport via ABC system (n-C12:0, periplasm)
   ATP [cytosol] + H2O [cytosol] + Phosphatidylglycerophosphate (didodecanoyl, n-C12:0) [cytosol] => ADP [cytosol] + H+ [cytosol] + Phosphatidylglycerophosphate (didodecanoyl, n-C12:0) [periplasm] + Phosphate [cytosol]
   Genes: SbBS512_E2410

191. phosphatidylglycerophosphate transport via ABC system (n-C14:0, periplasm)
   ATP [cytosol] + H2O [cytosol] + Phosphatidylglycerophosphate (ditetradecanoyl, n-C14:0) [cytosol] => ADP [cytosol] + H+ [cytosol] + Phosphatidylglycerophosphate (ditetradecanoyl, n-C14:0) [periplasm] + Phosphate [cytosol]
   Genes: SbBS512_E2410

192. phosphatidylglycerophosphate transport via ABC system (n-C14:1, periplasm)
   ATP [cytosol] + H2O [cytosol] + Phosphatidylglycerophosphate (ditetradec-7-enoyl, n-C14:1) [cytosol] => ADP [cytosol] + H+ [cytosol] + Phosphatidylglycerophosphate (ditetradec-7-enoyl, n-C14:1) [periplasm] + Phosphate [cytosol]
   Genes: SbBS512_E2410

193. phosphatidylglycerophosphate transport via ABC system (n-C16:0, periplasm)
   ATP [cytosol] + H2O [cytosol] + Phosphatidylglycerophosphate (dihexadecanoyl, n-C16:0) [cytosol] => ADP [cytosol] + H+ [cytosol] + Phosphatidylglycerophosphate (dihexadecanoyl, n-C16:0) [periplasm] + Phosphate [cytosol]
   Genes: SbBS512_E2410

194. phosphatidylglycerophosphate transport via ABC system (n-C16:1, periplasm)
   ATP [cytosol] + H2O [cytosol] + Phosphatidylglycerophosphate (dihexadec-9-enoyl, n-C16:1) [cytosol] => ADP [cytosol] + H+ [cytosol] + Phosphatidylglycerophosphate (dihexadec-9-enoyl, n-C16:1) [periplasm] + Phosphate [cytosol]
   Genes: SbBS512_E2410

195. phosphatidylglycerophosphate transport via ABC system (n-C18:0, periplasm)
   ATP [cytosol] + H2O [cytosol] + Phosphatidylglycerophosphate (dioctadecanoyl, n-C18:0) [cytosol] => ADP [cytosol] + H+ [cytosol] + Phosphatidylglycerophosphate (dioctadecanoyl, n-C18:0) [periplasm] + Phosphate [cytosol]
   Genes: SbBS512_E2410

196. phosphatidylglycerophosphate transport via ABC system (n-C18:1, periplasm)
   ATP [cytosol] + H2O [cytosol] + Phosphatidylglycerophosphate (dioctadec-11-enoyl, n-C18:1) [cytosol] => ADP [cytosol] + H+ [cytosol] + Phosphatidylglycerophosphate (dioctadec-11-enoyl, n-C18:1) [periplasm] + Phosphate [cytosol]
   Genes: SbBS512_E2410

197. protoheme transport via ABC system (periplasm), EC 3.6.3.41
   ATP [cytosol] + H2O [cytosol] + Protoheme [cytosol] => ADP [cytosol] + H+ [cytosol] + Protoheme [periplasm] + Phosphate [cytosol]
   Genes: SbBS512_E0740 and SbBS512_E0741 and SbBS512_E0742 and SbBS512_E0743 and SbBS512_E0744

198. L-phenylalanine reversible transport via proton symport (periplasm)
   H+ [periplasm] + L-Phenylalanine [periplasm] <=> H+ [cytosol] + L-Phenylalanine [cytosol]
   Genes: SbBS512_E1735 or SbBS512_E0105 or SbBS512_E0470

199. Pantothenate sodium symporter (periplasm)
   Sodium [periplasm] + (R)-Pantothenate [periplasm] => Sodium [cytosol] + (R)-Pantothenate [cytosol]
   Genes: SbBS512_E3641

200. propanal transport via channel (periplasm)
   Propanal [cytosol] <=> Propanal [periplasm]

201. Na+/Propionate symporter (periplasm)
   Sodium [periplasm] + Propionate (n-C3:0) [periplasm] => Sodium [cytosol] + Propionate (n-C3:0) [cytosol]
   Genes: SbBS512_E2302

202. 3-phenylpropionate transport via proton symport, reversible (periplasm)
   H+ [periplasm] + Phenylpropanoate [periplasm] <=> H+ [cytosol] + Phenylpropanoate [cytosol]
   Genes: SbBS512_E2910

203. L-proline transport via ABC system (periplasm)
   ATP [cytosol] + H2O [cytosol] + L-Proline [periplasm] => ADP [cytosol] + H+ [cytosol] + Phosphate [cytosol] + L-Proline [cytosol]
   Genes: SbBS512_E3202 and SbBS512_E3201 and SbBS512_E3200

204. Na+/Proline-L symporter (periplasm)
   Sodium [periplasm] + L-Proline [periplasm] => Sodium [cytosol] + L-Proline [cytosol]
   Genes: SbBS512_E2302

205. psicoselysine transport via proton symport (periplasm)
   H+ [periplasm] + psicoselysine [periplasm] => H+ [cytosol] + psicoselysine [cytosol]
   Genes: SbBS512_E3748

206. putrescine transport via ABC system (periplasm), EC 3.6.3.31
   ATP [cytosol] + H2O [cytosol] + Putrescine [periplasm] => ADP [cytosol] + H+ [cytosol] + Phosphate [cytosol] + Putrescine [cytosol]
   Genes: (SbBS512_E2477 and SbBS512_E2476 and SbBS512_E2475 and SbBS512_E2474) or (SbBS512_E1304 and SbBS512_E1303 and SbBS512_E2201 and SbBS512_E2202)

207. putrescine transport in via proton symport
   H+ [periplasm] + Putrescine [periplasm] => H+ [cytosol] + Putrescine [cytosol]
   Genes: SbBS512_E1532

208. pyridoxamine import
   Pyridoxamine [periplasm] => Pyridoxamine [cytosol]

209. pyridoxine import
   Pyridoxine [periplasm] => Pyridoxine [cytosol]

210. pyridoxal import
   Pyridoxal [periplasm] => Pyridoxal [cytosol]

211. Quinate transport (periplasm)
   Quinate [periplasm] <=> Quinate [cytosol]

212. D-ribose transport via ABC system (periplasm), EC 3.6.3.17
   ATP [cytosol] + H2O [cytosol] + D-Ribose [periplasm] => ADP [cytosol] + H+ [cytosol] + Phosphate [cytosol] + D-Ribose [cytosol]
   Genes: SbBS512_E4853 and SbBS512_E4856 and ytfR and SbBS512_E4854

213. L-rhamnose transport via proton symport (periplasm)
   H+ [periplasm] + L-Rhamnose [periplasm] => H+ [cytosol] + L-Rhamnose [cytosol]
   Genes: SbBS512_E4385

214. D-sorbitol transport via PEP:Pyr PTS (periplasm)
   Phosphoenolpyruvate [cytosol] + D-Sorbitol [periplasm] => Pyruvate [cytosol] + D-Sorbitol 6-phosphate [cytosol]
   Genes: SbBS512_E2765 and SbBS512_E2764 and SbBS512_E3175 and SbBS512_E3173 and SbBS512_E3174

215. L-serine reversible transport via proton symport (periplasm)
   H+ [periplasm] + L-Serine [periplasm] <=> H+ [cytosol] + L-Serine [cytosol]
   Genes: SbBS512_E3076 or SbBS512_E3241

216. L-serine via sodium symport (periplasm)
   Sodium [periplasm] + L-Serine [periplasm] => Sodium [cytosol] + L-Serine [cytosol]
   Genes: SbBS512_E3525

217. shikimate transport in via proton symport (periplasm)
   H+ [periplasm] + Shikimate [periplasm] => H+ [cytosol] + Shikimate [cytosol]
   Genes: SbBS512_E0987

218. sucrose transport via PEP:Pyr  (periplasm)
   Phosphoenolpyruvate [cytosol] + Sucrose [periplasm] => Pyruvate [cytosol] + Sucrose 6-phosphate [cytosol]
   Genes: SbBS512_E2763 and SbBS512_E2801 and SbBS512_E2765 and SbBS512_E2764

219. sulfoacetate transport via ABC system (periplasm)
   ATP [cytosol] + H2O [cytosol] + sulfoacetate [periplasm] => ADP [cytosol] + H+ [cytosol] + Phosphate [cytosol] + sulfoacetate [cytosol]
   Genes: SbBS512_E2382 and ssuB and ssuC

220. taurine transport via ABC system (periplasm), EC 3.6.3.36
   ATP [cytosol] + H2O [cytosol] + Taurine [periplasm] => ADP [cytosol] + H+ [cytosol] + Phosphate [cytosol] + Taurine [cytosol]
   Genes: SbBS512_E0278 and SbBS512_E0279 and SbBS512_E0280

221. thiol:disulfide reductase (DsbC)
   protein disulfide isomerase II (oxidized) [periplasm] + fused thiol:disulfide interchange protein (reduced) [cytosol] => protein disulfide isomerase II (reduced) [periplasm] + fused thiol:disulfide interchange protein (oxidized) [cytosol]
   Genes: SbBS512_E3313 and SbBS512_E4665

222. thiol:disulfide reductase (DsbG)
   fused thiol:disulfide interchange protein (reduced) [cytosol] + periplasmic disulfide isomerase/thiol-disulphide oxidase (oxidized) [periplasm] => fused thiol:disulfide interchange protein (oxidized) [cytosol] + periplasmic disulfide isomerase/thiol-disulphide oxidase (reduced) [periplasm]
   Genes: SbBS512_E4665 and SbBS512_E0518

223. thymidine transport in via proton symport (periplasm)
   H+ [periplasm] + Thymidine [periplasm] => H+ [cytosol] + Thymidine [cytosol]
   Genes: SbBS512_E2761 or SbBS512_E3397

224. thiamine transport via ABC system (periplasm)
   ATP [cytosol] + H2O [cytosol] + Thiamin [periplasm] => ADP [cytosol] + H+ [cytosol] + Phosphate [cytosol] + Thiamin [cytosol]
   Genes: SbBS512_E0060 and SbBS512_E0059 and SbBS512_E0058

225. thymine transport out via proton antiport (periplasm)
   H+ [periplasm] + Thymine [cytosol] => H+ [cytosol] + Thymine [periplasm]

226. trehalose transport via PEP:Pyr PTS (periplasm), EC 2.7.1.69
   Phosphoenolpyruvate [cytosol] + Trehalose [periplasm] => Pyruvate [cytosol] + alpha,alpha'-Trehalose 6-phosphate [cytosol]
   Genes: SbBS512_E2763 and SbBS512_E2765 and SbBS512_E2764 and SbBS512_E4843

227. L-tryptophan reversible transport via proton symport (periplasm)
   H+ [periplasm] + L-Tryptophan [periplasm] <=> H+ [cytosol] + L-Tryptophan [cytosol]
   Genes: SbBS512_E3611 or SbBS512_E4213 or SbBS512_E1735 or SbBS512_E0105

228. L-tyrosine reversible transport via proton symport (periplasm)
   H+ [periplasm] + L-Tyrosine [periplasm] <=> H+ [cytosol] + L-Tyrosine [cytosol]
   Genes: SbBS512_E1735 or SbBS512_E1034 or SbBS512_E0105 or SbBS512_E0470

229. uracil transport in via proton symport (periplasm)
   H+ [periplasm] + Uracil [periplasm] => H+ [cytosol] + Uracil [cytosol]
   Genes: SbBS512_E2871

230. Urea transport via facilitate diffusion (periplasm)
   Urea [periplasm] <=> Urea [cytosol]
   Genes: SbBS512_E4409

231. uridine transport in via proton symport (periplasm)
   H+ [periplasm] + Uridine [periplasm] => H+ [cytosol] + Uridine [cytosol]
   Genes: SbBS512_E2761 or SbBS512_E3397

232. L-valine transport via ABC system (periplasm)
   ATP [cytosol] + H2O [cytosol] + L-Valine [periplasm] => ADP [cytosol] + H+ [cytosol] + Phosphate [cytosol] + L-Valine [cytosol]
   Genes: SbBS512_E3868 and SbBS512_E3867 and SbBS512_E3865 and SbBS512_E3862 and SbBS512_E3866

233. L-valine reversible transport via proton symport (periplasm)
   H+ [periplasm] + L-Valine [periplasm] <=> H+ [cytosol] + L-Valine [cytosol]
   Genes: SbBS512_E0320 or (SbBS512_E3193 and SbBS512_E3194)

234. xanthine transport in via proton symport (periplasm)
   H+ [periplasm] + Xanthine [periplasm] => H+ [cytosol] + Xanthine [cytosol]
   Genes: SbBS512_E4105

235. xanthine reversible transport (periplasm)
   Xanthine [periplasm] <=> Xanthine [cytosol]

236. D-xylose transport via ABC system (periplasm)
   ATP [cytosol] + H2O [cytosol] + D-Xylose [periplasm] => ADP [cytosol] + H+ [cytosol] + Phosphate [cytosol] + D-Xylose [cytosol]
   Genes: SbBS512_E3956 and SbBS512_E3955 and SbBS512_E3954

237. D-xylose transport in via proton symport (periplasm)
   H+ [periplasm] + D-Xylose [periplasm] => H+ [cytosol] + D-Xylose [cytosol]
   Genes: SbBS512_E4538

238. L fucose transport via proton symport periplasm
   L-Fucose [periplasm] + H+ [periplasm] <=> L-Fucose [cytosol] + H+ [cytosol]
   Genes: fucP

239. hexanoate transport via proton symport, reversible (periplasm)
   H+ [periplasm] + Hexanoate (n-C6:0) [periplasm] <=> H+ [cytosol] + Hexanoate (n-C6:0) [cytosol]

240. Tartrate facilitated transport periplasm
   L-tartrate [periplasm] <=> L-tartrate [cytosol]

241. Tartrate/succinate antiporter (periplasm)
   Succinate [cytosol] + L-tartrate [periplasm] <=> Succinate [periplasm] + L-tartrate [cytosol]
   Genes: ttdT

242. succinate transport via proton symport (2 H) (periplasm)
   2 H+ [periplasm] + Succinate [periplasm] => 2 H+ [cytosol] + Succinate [cytosol]
   Genes: SbBS512_E3934

243. Citrate transport via succinate antiport (periplasm)
   Citrate [periplasm] + Succinate [cytosol] => Citrate [cytosol] + Succinate [periplasm]
   Genes: citT

244. citrate transport out via proton antiport (periplasm)
   Citrate [cytosol] + H+ [periplasm] => Citrate [periplasm] + H+ [cytosol]

245. Succintate transport via proton symport (3 H) (periplasm)
   3 H+ [periplasm] + Succinate [periplasm] => 3 H+ [cytosol] + Succinate [cytosol]
   Genes: SbBS512_E4667

246. succinate:aspartate antiporter (periplasm)
   L-Aspartate [periplasm] + Succinate [cytosol] => L-Aspartate [cytosol] + Succinate [periplasm]
   Genes: SbBS512_E4667 or SbBS512_E0536 Closed in the default model.

247. succinate transport out via proton antiport (periplasm)
   H+ [periplasm] + Succinate [cytosol] => H+ [cytosol] + Succinate [periplasm]

248. succinate:fumarate antiporter (periplasm)
   Fumarate [periplasm] + Succinate [cytosol] => Fumarate [cytosol] + Succinate [periplasm]
   Genes: SbBS512_E0536 or SbBS512_E4667 Closed in the default model.

249. succinate:malate antiporter (periplasm)
   L-Malate [periplasm] + Succinate [cytosol] => L-Malate [cytosol] + Succinate [periplasm]
   Genes: SbBS512_E4667 or SbBS512_E0536 Closed in the default model.

250. L-malate transport out via proton antiport (periplasm)
   H+ [periplasm] + L-Malate [cytosol] => H+ [cytosol] + L-Malate [periplasm]

251. Malate transport via proton symport (2 H) (periplasm)
   2 H+ [periplasm] + L-Malate [periplasm] => 2 H+ [cytosol] + L-Malate [cytosol]
   Genes: SbBS512_E3934

252. Malate transport via proton symport (3 H) (periplasm)
   3 H+ [periplasm] + L-Malate [periplasm] => 3 H+ [cytosol] + L-Malate [cytosol]
   Genes: SbBS512_E4667

253. Aminoimidazole riboside facilitated transport periplasm
   Aminoimidazole-riboside [periplasm] <=> Aminoimidazole-riboside [cytosol]

254. L cystine uptake via ABC system periplasm, EC 3.6.3.21
   ATP [cytosol] + L-Cystine [periplasm] + H2O [cytosol] => ADP [cytosol] + L-Cystine [cytosol] + H+ [cytosol] + Phosphate [cytosol]

255. 4-hydroxy-L-threonine transport
   4-Hydroxy-L-threonine [periplasm] + H+ [periplasm] <=> 4-Hydroxy-L-threonine [cytosol] + H+ [cytosol]
   Genes: SbBS512_E3241

256. 1-deoxy-d-xyluose transport
   1-deoxy-D-xylulose [periplasm] + H+ [periplasm] => 1-deoxy-D-xylulose [cytosol] + H+ [cytosol]

257. Oxaloacetate transport via proton symport 2 H  periplasm
   2 H+ [periplasm] + Oxaloacetate [periplasm] => 2 H+ [cytosol] + Oxaloacetate [cytosol]
   Genes: SbBS512_E3934

258. Butyrate transport via proton symport; reversible (periplasm)
   Butyrate (n-C4:0) [periplasm] + H+ [periplasm] <=> Butyrate (n-C4:0) [cytosol] + H+ [cytosol]

259. 3-(3-hydroxyphenyl)propionate transport via proton symport; reversible (periplasm)
   3-(3-hydroxy-phenyl)propionate [periplasm] + H+ [periplasm] <=> 3-(3-hydroxy-phenyl)propionate [cytosol] + H+ [cytosol]

260. cytosine transport in via proton symport (periplasm)
   Cytosine [periplasm] + H+ [periplasm] => Cytosine [cytosol] + H+ [cytosol]

261. D-galactonate transport via proton symport (periplasm)
   D-Galactonate [periplasm] + H+ [periplasm] => D-Galactonate [cytosol] + H+ [cytosol]

262. 5-Dehydro-D-gluconate transport via proton symport; reversible (periplasm)
   5-Dehydro-D-gluconate [periplasm] + H+ [periplasm] <=> 5-Dehydro-D-gluconate [cytosol] + H+ [cytosol]

263. L-xylulose transport in via proton symport (periplasm)
   H+ [periplasm] + L-Xylulose [periplasm] => H+ [cytosol] + L-Xylulose [cytosol]

264. D-allose transport via ABC system (periplasm)
   D-Allose [periplasm] + ATP [cytosol] + H2O [cytosol] => ADP [cytosol] + D-Allose [cytosol] + H+ [cytosol] + Phosphate [cytosol]

265. S-methylmethionine permease (periplasm)
   H+ [periplasm] + S-Methyl-L-methionine [periplasm] => H+ [cytosol] + S-Methyl-L-methionine [cytosol]

266. Cyanate transport via proton symport (periplasm)
   Cyanate [periplasm] + H+ [periplasm] => Cyanate [cytosol] + H+ [cytosol]

267. acetoacetate transport via proton symport  (periplasm)
   Acetoacetate [periplasm] + H+ [periplasm] <=> Acetoacetate [cytosol] + H+ [cytosol]

268. Xanthosine transport via proton symport (periplasm)
   H+ [periplasm] + Xanthosine [periplasm] <=> H+ [cytosol] + Xanthosine [cytosol]

269. L-idonate transport via proton symport; reversible (periplasm), EC 3.6.3
   H+ [periplasm] + L-Idonate [periplasm] <=> H+ [cytosol] + L-Idonate [cytosol]

270. 3-hydroxycinnamic acid transport via proton symport; reversible (periplasm)
   3-hydroxycinnamic acid [periplasm] + H+ [periplasm] <=> 3-hydroxycinnamic acid [cytosol] + H+ [cytosol]

271. L-arabinose transport via ABC system (periplasm), EC 3.6.3.17
   L-Arabinose [periplasm] + ATP [cytosol] + H2O [cytosol] => ADP [cytosol] + L-Arabinose [cytosol] + H+ [cytosol] + Phosphate [cytosol]
   Genes: SbBS512_E1025 and SbBS512_E1024 and SbBS512_E1023

272. L-arabinose transport via proton symport (periplasm)
   L-Arabinose [periplasm] + H+ [periplasm] <=> L-Arabinose [cytosol] + H+ [cytosol]
   Genes: SbBS512_E3021

273. L-arabinose transport via proton antiport (periplasm)
   L-Arabinose [cytosol] + H+ [periplasm] => L-Arabinose [periplasm] + H+ [cytosol]
   Genes: SbBS512_E1677

274. Arginine/agmatine antiport (periplasm)
   Agmatine [cytosol] + L-Arginine [periplasm] <=> Agmatine [periplasm] + L-Arginine [cytosol]
   Genes: SbBS512_E4612

275. arginine/ornithine antiporter (periplasm)
   L-Arginine [periplasm] + Ornithine [cytosol] <=> L-Arginine [cytosol] + Ornithine [periplasm]
   Genes: SbBS512_E1791

276. L-arginine transport out via proton antiport (cytoplasm to periplasm)
   L-Arginine [cytosol] + H+ [periplasm] => L-Arginine [periplasm] + H+ [cytosol]
   Genes: SbBS512_E3348

277. L-arginine transport via ABC system (periplasm), EC 3.6.3.21
   L-Arginine [periplasm] + ATP [cytosol] + H2O [cytosol] => ADP [cytosol] + L-Arginine [cytosol] + H+ [cytosol] + Phosphate [cytosol]
   Genes: (SbBS512_E2688 and SbBS512_E2685 and SbBS512_E2684 and SbBS512_E2686) or (SbBS512_E2468 and SbBS512_E2471 and SbBS512_E2470 and SbBS512_E2467 and SbBS512_E2469)

278. ornithine transport via ABC system (periplasm), EC 3.6.3.21
   ATP [cytosol] + H2O [cytosol] + Ornithine [periplasm] => ADP [cytosol] + H+ [cytosol] + Ornithine [cytosol] + Phosphate [cytosol]
   Genes: SbBS512_E2688 and SbBS512_E2685 and SbBS512_E2684 and SbBS512_E2686

279. L-cysteine export via ABC system (cytoplasm to periplasm), EC 3.6.3.21
   ATP [cytosol] + L-Cysteine [cytosol] + H2O [cytosol] => ADP [cytosol] + L-Cysteine [periplasm] + H+ [cytosol] + Phosphate [cytosol]
   Genes: SbBS512_E2443 and SbBS512_E2442

280. L-cysteine uptake via ABC system (periplasm), EC 3.6.3.21
   ATP [cytosol] + L-Cysteine [periplasm] + H2O [cytosol] => ADP [cytosol] + L-Cysteine [cytosol] + H+ [cytosol] + Phosphate [cytosol]

281. L-cysteine export via facilitated transport
   L-Cysteine [cytosol] => L-Cysteine [periplasm]
   Genes: SbBS512_E2958

282. formate transport via proton symport (uptake only, periplasm)
   Formate [periplasm] + H+ [periplasm] => Formate [cytosol] + H+ [cytosol]
   Genes: SbBS512_E2424 or SbBS512_E2866

283. formate transport via diffusion (cytoplasm to periplasm)
   Formate [cytosol] => Formate [periplasm]
   Genes: SbBS512_E2424 or SbBS512_E2866

284. glutathione export via ABC system (cytoplasm to periplasm)
   ATP [cytosol] + Reduced glutathione [cytosol] + H2O [cytosol] => ADP [cytosol] + Reduced glutathione [periplasm] + H+ [cytosol] + Phosphate [cytosol]
   Genes: SbBS512_E2443 and SbBS512_E2442

285. Reduced glutathione via ABC system (periplasm)
   ATP [cytosol] + Reduced glutathione [periplasm] + H2O [cytosol] => ADP [cytosol] + Reduced glutathione [cytosol] + H+ [cytosol] + Phosphate [cytosol]
   Genes: SbBS512_E2519 and SbBS512_E2518 and SbBS512_E2517 and SbBS512_E2516

286. Indole transport via proton symport, irreversible (periplasm)
   H+ [cytosol] + Indole [cytosol] => H+ [periplasm] + Indole [periplasm]
   Genes: (SbBS512_E3648 and acrF) and SbBS512_E3468

287. Indole transport via proton symport, reversible (periplasm)
   H+ [periplasm] + Indole [periplasm] <=> H+ [cytosol] + Indole [cytosol]
   Genes: SbBS512_E3611

288. Lactose transport via proton aniport (periplasm)
   H+ [periplasm] + Lactose [cytosol] => H+ [cytosol] + Lactose [periplasm]
   Genes: SbBS512_E0792 or SbBS512_E0064 or SbBS512_E1677

289. Lactose transport via proton symport (periplasm)
   H+ [periplasm] + Lactose [periplasm] <=> H+ [cytosol] + Lactose [cytosol]

290. L-lysine transport via ABC system (periplasm), EC 3.6.3.21
   ATP [cytosol] + H2O [cytosol] + L-Lysine [periplasm] => ADP [cytosol] + H+ [cytosol] + L-Lysine [cytosol] + Phosphate [cytosol]
   Genes: SbBS512_E2688 and SbBS512_E2685 and SbBS512_E2684 and SbBS512_E2686

291. L-lysine transport out via proton antiport (cytoplasm to periplasm)
   H+ [periplasm] + L-Lysine [cytosol] => H+ [cytosol] + L-Lysine [periplasm]
   Genes: SbBS512_E3348

292. L-lysine transport in via proton symport (periplasm)
   H+ [periplasm] + L-Lysine [periplasm] => H+ [cytosol] + L-Lysine [cytosol]
   Genes: SbBS512_E0810

293. melibiose transport in via symport (periplasm)
   H+ [periplasm] + Melibiose [periplasm] => H+ [cytosol] + Melibiose [cytosol]
   Genes: melB

294. melibiose transport in via antiport (periplasm)
   H+ [periplasm] + Melibiose [cytosol] => H+ [cytosol] + Melibiose [periplasm]
   Genes: SbBS512_E1677

295. spermidine transport via ABC system (periplasm), EC 3.6.3.31
   ATP [cytosol] + H2O [cytosol] + Spermidine [periplasm] => ADP [cytosol] + H+ [cytosol] + Phosphate [cytosol] + Spermidine [cytosol]
   Genes: SbBS512_E1304 and SbBS512_E1303 and SbBS512_E2201 and SbBS512_E2202

296. spermidine transport out via proton antiport (periplasm)
   H+ [periplasm] + Spermidine [cytosol] => H+ [cytosol] + Spermidine [periplasm]
   Genes: SbBS512_E1785 and SbBS512_E1786

297. L-threonine transport via ABC system (periplasm)
   ATP [cytosol] + H2O [cytosol] + L-Threonine [periplasm] => ADP [cytosol] + H+ [cytosol] + Phosphate [cytosol] + L-Threonine [cytosol]
   Genes: SbBS512_E3868 and SbBS512_E3867 and SbBS512_E3865 and SbBS512_E3862 and SbBS512_E3866

298. L-threonine efflux transport via proton antiport (periplasm)
   H+ [periplasm] + L-Threonine [cytosol] => H+ [cytosol] + L-Threonine [periplasm]
   Genes: SbBS512_E2535 or SbBS512_E4290

299. L-threonine reversible transport via proton symport (periplasm)
   H+ [periplasm] + L-Threonine [periplasm] <=> H+ [cytosol] + L-Threonine [cytosol]
   Genes: SbBS512_E3241

300. L-threonine  via sodium symport (periplasm)
   Sodium [periplasm] + L-Threonine [periplasm] => Sodium [cytosol] + L-Threonine [cytosol]
   Genes: SbBS512_E3525

301. D-arabinose transport via proton symport (periplasm)
   D-Arabinose [periplasm] + H+ [periplasm] <=> D-Arabinose [cytosol] + H+ [cytosol]
   Genes: SbBS512_E3021

302. D-arabinose transport via proton antiport (periplasm)
   D-Arabinose [cytosol] + H+ [periplasm] => D-Arabinose [periplasm] + H+ [cytosol]
   Genes: SbBS512_E1677

303. D-arabinose transport via ABC system (periplasm)
   D-Arabinose [periplasm] + ATP [cytosol] + H2O [cytosol] => ADP [cytosol] + D-Arabinose [cytosol] + H+ [cytosol] + Phosphate [cytosol]
   Genes: SbBS512_E1025 and SbBS512_E1024 and SbBS512_E1023

Subsystem: Transport, Inner Membrane